One subsystem of P3_A8 (Mvgnu/glyclact), a genome-scale metabolic model of an organism or community that the file does not name: 3 reactions and 5 genes.
The model file names no subsystems; reactions are grouped by the subsystem or pathway that their identifiers have in BiGG, VMH, KEGG or MetaCyc, so a group may be only a fragment of its pathway.

reaction | equation | compartment | EC | gene rule | PMID
Glutathione peroxidase | 2 Reduced glutathione + Hydrogen peroxide => Oxidized glutathione + 2 H2O | extracellular space | 1.11.1.9 | LAMEPOGC_04780 | -
Glutathione peridoxase | 2 Reduced glutathione + Hydrogen peroxide => Oxidized glutathione + 2 H2O | cytosol | 1.11.1.9 | LAMEPOGC_00247 or LAMEPOGC_03537 or LAMEPOGC_03823 or LAMEPOGC_04780 | -
Glutathione hydralase (periplasmic) | Reduced glutathione + H2O => Cys Gly + L-Glutamate | cytosol | 3.4.19.13 | LAMEPOGC_05219 | -

Genes: LAMEPOGC_04780, LAMEPOGC_00247, LAMEPOGC_03537, LAMEPOGC_03823, LAMEPOGC_05219

Subsystem: Glutathione metabolism